Reactions with no subsystem in Homo sapiens (part 20 of 32)
Subsystem of MCF7_ecModel (SysBioChalmers/EnzymeConstrained_humanModels), a genome-scale metabolic model of Homo sapiens. It holds 8118 reactions and 1753 genes.

- 0.000337929 prot_Q8TE99 [extracellular] + pmet_HMR_6507 [cytosol] -> Pi [cytosol] + riboflavin [cytosol]. (No3), encoded by PXYLP1.
- 2.86074e-07 prot_Q8TE99 + pmet_HMR_9569 -> Pi + PNP in the extracellular. (No5), encoded by PXYLP1.
- -> prot_Q8TED1 in the extracellular. prot_Q8TED1_exchange, encoded by GPX8.
- pmet_HMR_4116 [cytosol] + 4.14594e-07 prot_Q8TED1 [extracellular] -> GSSG [cytosol] + 2 H2O [cytosol]. (No4), encoded by GPX8.
- 4.14594e-07 prot_Q8TED1 + pmet_HMR_4120 -> GSSG + 2 H2O in the extracellular. (No4), encoded by GPX8.
- 4.14594e-07 prot_Q8TED1 [extracellular] + pmet_HMR_4121 [mitochondria] -> GSSG [mitochondria] + 2 H2O [mitochondria]. (No4), encoded by GPX8.
- 1.36066e-06 prot_Q8TED1 [extracellular] + pmet_HMR_0963 [mitochondria] -> 5(S)-HETE [mitochondria] + GSSG [mitochondria] + H2O [mitochondria]. (No2), encoded by GPX8.
- -> prot_Q8TEK3 in the extracellular. prot_Q8TEK3_exchange, encoded by DOT1L.
- pmet_HMR_6975 [cytosol] + 0.0455373 prot_Q8TEK3 [extracellular] -> N6-methyl-L-lysine [cytosol] + SAH [cytosol]. (No5), encoded by DOT1L.
- 0.0455373 prot_Q8TEK3 [extracellular] + pmet_HMR_6976 [cytosol] -> N6,N6-dimethyl-L-lysine [cytosol] + SAH [cytosol]. (No5), encoded by DOT1L.
- 0.0455373 prot_Q8TEK3 [extracellular] + pmet_HMR_6977 [cytosol] -> N6,N6,N6-trimethyl-L-lysine [cytosol] + SAH [cytosol]. (No5), encoded by DOT1L.
- -> prot_Q8TEM1 in the extracellular. prot_Q8TEM1_exchange, encoded by NUP210.
- pmet_HMR_7796 [cytosol] + 7.01459e-10 prot_Q8TEM1 [extracellular] -> UTP [nucleus]. (No15), encoded by NUP210.
- 7.01459e-10 prot_Q8TEM1 [extracellular] + pmet_HMR_7796_REV [nucleus] -> UTP [cytosol]. (reversible) (No15), encoded by NUP210.
- -> prot_Q8TET4 in the extracellular. prot_Q8TET4_exchange, encoded by GANC.
- pmet_HMR_3989 + 1.26263e-05 prot_Q8TET4 -> 2 glucose in the extracellular. (No2), encoded by GANC.
- 3.28731e-07 prot_Q8TET4 + pmet_HMR_4303 -> fructose + glucose in the extracellular. (No2), encoded by GANC.
- -> prot_Q8WTS1 in the extracellular. prot_Q8WTS1_exchange, encoded by ABHD5.
- pmet_HMR_0588 [cytosol] + 1.41723e-07 prot_Q8WTS1 [extracellular] -> CoA [cytosol] + phosphatidate-LD-TAG pool [cytosol]. (No1), encoded by ABHD5.
- 1.41723e-07 prot_Q8WTS1 [extracellular] + pmet_HMR_0580 [mitochondria] -> CoA [mitochondria] + phosphatidate-CL pool [mitochondria]. (No1), encoded by ABHD5.
- 1.41723e-07 prot_Q8WTS1 [extracellular] + pmet_HMR_0589 [cytosol] -> CoA [cytosol] + phosphatidate-LD-PC pool [cytosol]. (No1), encoded by ABHD5.
- 1.41723e-07 prot_Q8WTS1 [extracellular] + pmet_HMR_0590 [cytosol] -> CoA [cytosol] + phosphatidate-LD-PE pool [cytosol]. (No1), encoded by ABHD5.
- 1.41723e-07 prot_Q8WTS1 [extracellular] + pmet_HMR_0592 [cytosol] -> CoA [cytosol] + phosphatidate-LD-PI pool [cytosol]. (No1), encoded by ABHD5.
- 1.41723e-07 prot_Q8WTS1 [extracellular] + pmet_HMR_0593 [cytosol] -> CoA [cytosol] + phosphatidate-LD-SM pool [cytosol]. (No1), encoded by ABHD5.
- -> prot_Q8WTS6 in the extracellular. prot_Q8WTS6_exchange, encoded by ENSG00000145391.
- pmet_HMR_6975 [cytosol] + 0.0455373 prot_Q8WTS6 [extracellular] -> N6-methyl-L-lysine [cytosol] + SAH [cytosol]. (No14), encoded by ENSG00000145391.
- 0.0455373 prot_Q8WTS6 [extracellular] + pmet_HMR_6976 [cytosol] -> N6,N6-dimethyl-L-lysine [cytosol] + SAH [cytosol]. (No14), encoded by ENSG00000145391.
- 0.0455373 prot_Q8WTS6 [extracellular] + pmet_HMR_6977 [cytosol] -> N6,N6,N6-trimethyl-L-lysine [cytosol] + SAH [cytosol]. (No14), encoded by ENSG00000145391.
- -> prot_Q8WUD6 in the extracellular. prot_Q8WUD6_exchange, encoded by CHPT1.
- pmet_HMR_0625 [cytosol] + 0.995619 prot_Q8WUD6 [extracellular] -> CMP [cytosol] + PC-LD pool [cytosol]. (No1), encoded by CHPT1.
- 0.995619 prot_Q8WUD6 [extracellular] + pmet_HMR_7600 [cytosol] -> 1-radyl-2-acyl-sn-glycero-3-phosphocholine [cytosol] + CMP [cytosol]. (No1), encoded by CHPT1.
- -> prot_Q8WUK0 in the extracellular. prot_Q8WUK0_exchange, encoded by PTPMT1.
- pmet_HMR_7618 [cytosol] + 1.07666e-06 prot_Q8WUK0 [extracellular] -> L-tyrosine [cytosol] + Pi [cytosol]. (No17), encoded by PTPMT1.
- 1.07666e-06 prot_Q8WUK0 [extracellular] + pmet_HMR_9578 [cytosol] -> [protein] [cytosol] + Pi [cytosol]. (No17), encoded by PTPMT1.
- -> prot_Q8WUM0 in the extracellular. prot_Q8WUM0_exchange, encoded by NUP133.
- pmet_HMR_7796 [cytosol] + 7.01459e-10 prot_Q8WUM0 [extracellular] -> UTP [nucleus]. (No2), encoded by NUP133.
- 7.01459e-10 prot_Q8WUM0 [extracellular] + pmet_HMR_7796_REV [nucleus] -> UTP [cytosol]. (reversible) (No2), encoded by NUP133.
- -> prot_Q8WVQ1 in the extracellular. prot_Q8WVQ1_exchange, encoded by CANT1.
- pmet_HMR_3998 [cytosol] + 1.16713e-06 prot_Q8WVQ1 [extracellular] -> AMP [cytosol] + Pi [cytosol]. (No3), encoded by CANT1.
- 1.16713e-06 prot_Q8WVQ1 + pmet_HMR_4134 -> GMP + Pi in the extracellular. (No3), encoded by CANT1.
- 1.16713e-06 prot_Q8WVQ1 [extracellular] + pmet_HMR_4059 [endoplasmic reticulum] -> Pi [endoplasmic reticulum] + UMP [endoplasmic reticulum]. (No3), encoded by CANT1.
- 1.16713e-06 prot_Q8WVQ1 + pmet_HMR_4060 -> Pi + UMP in the extracellular. (No3), encoded by CANT1.
- 1.16713e-06 prot_Q8WVQ1 + pmet_HMR_4136 -> GDP + Pi in the extracellular. (No12), encoded by CANT1.
- 1.16713e-06 prot_Q8WVQ1 + pmet_HMR_4342 -> IMP + Pi in the extracellular. (No3), encoded by CANT1.
- 1.16713e-06 prot_Q8WVQ1 + pmet_HMR_8474 -> AMP + 2 Pi in the extracellular. (No3), encoded by CANT1.
- 1.16713e-06 prot_Q8WVQ1 [extracellular] + pmet_HMR_6916 [mitochondria] -> ATP [mitochondria] + 4 H+ [mitochondria] + H2O [mitochondria]. (No121), encoded by CANT1.
- -> prot_Q8WVX9 in the extracellular. prot_Q8WVX9_exchange, encoded by FAR1.
- -> prot_Q8WVY7 in the extracellular. prot_Q8WVY7_exchange, encoded by UBLCP1.
- pmet_HMR_9578 [cytosol] + 1.63399e-06 prot_Q8WVY7 [extracellular] -> [protein] [cytosol] + Pi [cytosol]. (No48), encoded by UBLCP1.
- -> prot_Q8WWY3 in the extracellular. prot_Q8WWY3_exchange, encoded by PRPF31.
- pmet_HMR_4440 [mitochondria] + 2.07297e-06 prot_Q8WWY3 [extracellular] -> 5,10-methylene-THF [mitochondria] + NAD+ [mitochondria]. (No2), encoded by PRPF31.
- 2.07297e-06 prot_Q8WWY3 [extracellular] + pmet_HMR_4440_REV [mitochondria] -> 5,10-methenyl-THF [mitochondria] + NADH [mitochondria]. (reversible) (No2), encoded by PRPF31.
- -> prot_Q8WY54 in the extracellular. prot_Q8WY54_exchange, encoded by PPM1E.
- pmet_HMR_9578 [cytosol] + 1.63399e-06 prot_Q8WY54 [extracellular] -> [protein] [cytosol] + Pi [cytosol]. (No53), encoded by PPM1E.
- -> prot_Q8WYL5 in the extracellular. prot_Q8WYL5_exchange, encoded by SSH1.
- pmet_HMR_7618 [cytosol] + 1.07666e-06 prot_Q8WYL5 [extracellular] -> L-tyrosine [cytosol] + Pi [cytosol]. (No10), encoded by SSH1.
- 1.07666e-06 prot_Q8WYL5 [extracellular] + pmet_HMR_9578 [cytosol] -> [protein] [cytosol] + Pi [cytosol]. (No9), encoded by SSH1.
- -> prot_Q8WZ04 in the extracellular. prot_Q8WZ04_exchange, encoded by LRRC51.
- pmet_HMR_6750 [cytosol] + 0.000280584 prot_Q8WZ04 [extracellular] -> normetanephrine [cytosol] + SAH [cytosol]. (No2), encoded by LRRC51.
- 0.000280584 prot_Q8WZ04 [extracellular] + pmet_HMR_6755 [cytosol] -> SAH [cytosol] + vanillylmandelate [cytosol]. (No2), encoded by LRRC51.
- 0.000280584 prot_Q8WZ04 [extracellular] + pmet_HMR_6755_REV [cytosol] -> 3,4-dihydroxymandelate [cytosol] + SAM [cytosol]. (reversible) (No2), encoded by LRRC51.
- -> prot_Q8WZA1 in the extracellular. prot_Q8WZA1_exchange, encoded by POMGNT1.
- pmet_HMR_0926 [cytosol] + 5.46162e-08 prot_Q8WZA1 [extracellular] -> LacCer pool [cytosol] + UDP [cytosol]. (No5), encoded by POMGNT1.
- -> prot_Q92185 in the extracellular. prot_Q92185_exchange, encoded by ST8SIA1.
- -> prot_Q92499 in the extracellular. prot_Q92499_exchange, encoded by DDX1.
- pmet_HMR_6916 [mitochondria] + 1.25125e-05 prot_Q92499 [extracellular] -> ATP [mitochondria] + 4 H+ [mitochondria] + H2O [mitochondria]. (No23), encoded by DDX1.
- -> prot_Q92506 in the extracellular. prot_Q92506_exchange, encoded by HSD17B8.
- pmet_HMR_7955 [endoplasmic reticulum] + 0.000406702 prot_Q92506 [extracellular] -> NAD+ [endoplasmic reticulum] + testosterone [endoplasmic reticulum]. (No2), encoded by HSD17B8.
- 5.44662e-07 prot_Q92506 [extracellular] + pmet_HMR_7968 [endoplasmic reticulum] -> estradiol-17beta [endoplasmic reticulum] + NAD+ [endoplasmic reticulum]. (No5), encoded by HSD17B8.
- 1.55183e-06 prot_Q92506 [extracellular] + pmet_HMR_2041 [endoplasmic reticulum] -> estradiol-17beta [endoplasmic reticulum] + NADP+ [endoplasmic reticulum]. (No5), encoded by HSD17B8.
- 4.78927e-05 prot_Q92506 [extracellular] + pmet_HMR_1974 [endoplasmic reticulum] -> NADP+ [endoplasmic reticulum] + testosterone [endoplasmic reticulum]. (No6), encoded by HSD17B8.
- -> prot_Q92521 in the extracellular. prot_Q92521_exchange, encoded by PIGB.
- pmet_HMR_0926 [cytosol] + 5.46162e-08 prot_Q92521 [extracellular] -> LacCer pool [cytosol] + UDP [cytosol]. (No4), encoded by PIGB.
- -> prot_Q92539 in the extracellular. prot_Q92539_exchange, encoded by LPIN2.
- pmet_HMR_0746 [cytosol] + 7.84683e-07 prot_Q92539 [extracellular] -> Pi [cytosol] + sphinganine [cytosol]. (No2), encoded by LPIN2.
- 7.84683e-07 prot_Q92539 [extracellular] + pmet_HMR_0767 [cytosol] -> ceramide pool [cytosol] + Pi [cytosol]. (No2), encoded by LPIN2.
- 7.84683e-07 prot_Q92539 [extracellular] + pmet_HMR_0775 [cytosol] -> Pi [cytosol] + sphingosine [cytosol]. (No2), encoded by LPIN2.
- 7.84683e-07 prot_Q92539 [extracellular] + pmet_HMR_0596 [cytosol] -> 1,2-diacylglycerol-LD-TAG pool [cytosol] + Pi [cytosol]. (No2), encoded by LPIN2.
- 7.84683e-07 prot_Q92539 [extracellular] + pmet_HMR_0597 [cytosol] -> 1,2-diacylglycerol-LD-PC pool [cytosol] + Pi [cytosol]. (No2), encoded by LPIN2.
- 7.84683e-07 prot_Q92539 [extracellular] + pmet_HMR_0598 [cytosol] -> 1,2-diacylglycerol-LD-PE pool [cytosol] + Pi [cytosol]. (No2), encoded by LPIN2.
- 7.84683e-07 prot_Q92539 [extracellular] + pmet_HMR_0599 [cytosol] -> 1,2-diacylglycerol-LD-PS pool [cytosol] + Pi [cytosol]. (No2), encoded by LPIN2.
- 7.84683e-07 prot_Q92539 [extracellular] + pmet_HMR_0601 [cytosol] -> 1,2-diacylglycerol-LD-SM pool [cytosol] + Pi [cytosol]. (No2), encoded by LPIN2.
- 7.84683e-07 prot_Q92539 [extracellular] + pmet_HMR_7598 [cytosol] -> 1-alkyl-2-acylglycerol [cytosol] + Pi [cytosol]. (No2), encoded by LPIN2.
- -> prot_Q92551 in the extracellular. prot_Q92551_exchange, encoded by IP6K1.
- pmet_HMR_7652 [cytosol] + 0.00925926 prot_Q92551 [extracellular] -> 5-pp-inspP5 [cytosol] + ADP [cytosol]. (No4), encoded by IP6K1.
- 0.00925926 prot_Q92551 [extracellular] + pmet_HMR_8835 [cytosol] -> 1D-myo-inositol-1,3,4,5,6-pentakisphosphate [cytosol] + Pi [cytosol] + PPi [cytosol]. (No4), encoded by IP6K1.
- -> prot_Q92562 in the extracellular. prot_Q92562_exchange, encoded by FIG4.
- pmet_HMR_6545 [cytosol] + 2.86074e-07 prot_Q92562 [extracellular] -> 1-phosphatidyl-1D-myo-inositol-3-phosphate [cytosol] + Pi [cytosol]. (No7), encoded by FIG4.
- 2.86074e-07 prot_Q92562 [extracellular] + pmet_HMR_6547 [cytosol] -> PI pool [cytosol] + Pi [cytosol]. (No7), encoded by FIG4.
- 2.86074e-07 prot_Q92562 [extracellular] + pmet_HMR_6557 [cytosol] -> 1-phosphatidyl-1D-myo-inositol-3,4-bisphosphate [cytosol] + Pi [cytosol]. (No7), encoded by FIG4.
- 2.86074e-07 prot_Q92562 [extracellular] + pmet_HMR_6591 [cytosol] -> 1-phosphatidyl-1D-myo-inositol-5-phosphate [cytosol] + Pi [cytosol]. (No7), encoded by FIG4.
- -> prot_Q92569 in the extracellular. prot_Q92569_exchange, encoded by PIK3R3.
- pmet_HMR_6555 [cytosol] + 1.73611 prot_Q92569 [extracellular] -> ADP [cytosol] + phosphatidylinositol-3,4,5-trisphosphate [cytosol]. (No2), encoded by PIK3R3.
- -> prot_Q92604 in the extracellular. prot_Q92604_exchange, encoded by LPGAT1.
- pmet_HMR_0158 [mitochondria] + 1.85185e-05 prot_Q92604 [extracellular] -> butyryl-CoA [cytosol] + L-carnitine [mitochondria]. (No4), encoded by LPGAT1.
- 1.85185e-05 prot_Q92604 [extracellular] + pmet_HMR_0158_REV [cytosol] -> butyryl-CoA [mitochondria] + L-carnitine [cytosol]. (reversible) (No4), encoded by LPGAT1.
- -> prot_Q92620 in the extracellular. prot_Q92620_exchange, encoded by DHX38.
- pmet_HMR_6916 [mitochondria] + 1.25125e-05 prot_Q92620 [extracellular] -> ATP [mitochondria] + 4 H+ [mitochondria] + H2O [mitochondria]. (No86), encoded by DHX38.
- -> prot_Q92621 in the extracellular. prot_Q92621_exchange, encoded by NUP205.
- pmet_HMR_7796 [cytosol] + 7.01459e-10 prot_Q92621 [extracellular] -> UTP [nucleus]. (No21), encoded by NUP205.
- 7.01459e-10 prot_Q92621 [extracellular] + pmet_HMR_7796_REV [nucleus] -> UTP [cytosol]. (reversible) (No21), encoded by NUP205.
- -> prot_Q92626 in the extracellular. prot_Q92626_exchange, encoded by PXDN.
- pmet_HMR_7628 [cytosol] + 2.04248e-05 prot_Q92626 [extracellular] -> 2-phenylacetamide [cytosol] + CO2 [cytosol] + H2O [cytosol]. (No2), encoded by PXDN.
- 4.53145e-05 prot_Q92626 [extracellular] + pmet_HMR_4201 [cytosol] -> formaldehyde [cytosol] + 2 H2O [cytosol]. (No3), encoded by PXDN.
- -> prot_Q92630 in the extracellular. prot_Q92630_exchange, encoded by DYRK2.
- pmet_HMR_7617 [cytosol] + 5.29101e-05 prot_Q92630 [extracellular] -> tyrosine-phosphate [cytosol] + ADP [cytosol]. (No30), encoded by DYRK2.
- 5.29101e-05 prot_Q92630 [extracellular] + pmet_HMR_9577 [cytosol] -> ADP [cytosol] + phosphoprotein [cytosol]. (No130), encoded by DYRK2.
- -> prot_Q92729 in the extracellular. prot_Q92729_exchange, encoded by PTPRU.
- pmet_HMR_7618 [cytosol] + 1.07666e-06 prot_Q92729 [extracellular] -> L-tyrosine [cytosol] + Pi [cytosol]. (No1), encoded by PTPRU.
- -> prot_Q92772 in the extracellular. prot_Q92772_exchange, encoded by CDKL2.
- pmet_HMR_9577 [cytosol] + 0.000992063 prot_Q92772 [extracellular] -> ADP [cytosol] + phosphoprotein [cytosol]. (No162), encoded by CDKL2.
- -> prot_Q92781 in the extracellular. prot_Q92781_exchange, encoded by RDH5.
- pmet_HMR_6631 [cytosol] + 2.24014e-09 prot_Q92781 [extracellular] -> H+ [cytosol] + NADH [cytosol] + retinal [cytosol]. (No2), encoded by RDH5.
- 2.24014e-09 prot_Q92781 [extracellular] + pmet_HMR_6633 [endoplasmic reticulum] -> H+ [endoplasmic reticulum] + NADH [endoplasmic reticulum] + retinal [endoplasmic reticulum]. (No2), encoded by RDH5.
- 2.24014e-09 prot_Q92781 [extracellular] + pmet_HMR_6638 [cytosol] -> 11-cis-retinol [cytosol] + NAD+ [cytosol]. (No2), encoded by RDH5.
- 2.24014e-09 prot_Q92781 [extracellular] + pmet_HMR_6644 [cytosol] -> 9-cis-retinol [cytosol] + NAD+ [cytosol]. (No2), encoded by RDH5.
- 2.24014e-09 prot_Q92781 [extracellular] + pmet_HMR_8709 [cytosol] -> 11-cis-retinol [cytosol] + NADP+ [cytosol]. (No2), encoded by RDH5.
- 2.24014e-09 prot_Q92781 [extracellular] + pmet_HMR_6638_REV [cytosol] -> 11-cis-retinal [cytosol] + H+ [cytosol] + NADH [cytosol]. (reversible) (No2), encoded by RDH5.
- 2.24014e-09 prot_Q92781 [extracellular] + pmet_HMR_6644_REV [cytosol] -> 9-cis-retinal [cytosol] + H+ [cytosol] + NADH [cytosol]. (reversible) (No2), encoded by RDH5.
- 2.24014e-09 prot_Q92781 [extracellular] + pmet_HMR_8709_REV [cytosol] -> 11-cis-retinal [cytosol] + H+ [cytosol] + NADPH [cytosol]. (reversible) (No2), encoded by RDH5.
- -> prot_Q92820 in the extracellular. prot_Q92820_exchange, encoded by GGH.
- -> prot_Q92841 in the extracellular. prot_Q92841_exchange, encoded by DDX17.
- pmet_HMR_6916 [mitochondria] + 1.25125e-05 prot_Q92841 [extracellular] -> ATP [mitochondria] + 4 H+ [mitochondria] + H2O [mitochondria]. (No30), encoded by DDX17.
- -> prot_Q92903 in the extracellular. prot_Q92903_exchange, encoded by CDS1.
- pmet_HMR_0581 [mitochondria] + 3.1141e-05 prot_Q92903 [extracellular] -> CDP-diacylglycerol-CL pool [mitochondria] + PPi [mitochondria]. (No2), encoded by CDS1.
- 3.47222e-05 prot_Q92903 [extracellular] + pmet_HMR_0607 [cytosol] -> CTP [cytosol] + phosphatidate-LD-PI pool [cytosol]. (No2), encoded by CDS1.
- 3.1141e-05 prot_Q92903 [extracellular] + pmet_HMR_0607_REV [cytosol] -> CDP-diacylglycerol-LD-PI pool [cytosol] + PPi [cytosol]. (reversible) (No2), encoded by CDS1.
- -> prot_Q92918 in the extracellular. prot_Q92918_exchange, encoded by MAP4K1.
- pmet_HMR_9577 [cytosol] + 1.73611 prot_Q92918 [extracellular] -> ADP [cytosol] + phosphoprotein [cytosol]. (No76), encoded by MAP4K1.
- -> prot_Q92947 in the extracellular. prot_Q92947_exchange, encoded by GCDH.
- 2.10438e-05 prot_Q92947 [extracellular] + pmet_HMR_4716 [cytosol] -> CO2 [cytosol] + pantetheine [cytosol]. (No1), encoded by GCDH.
- -> prot_Q92988 in the extracellular. prot_Q92988_exchange, encoded by DLX4.
- pmet_HMR_4706 [cytosol] + 0.000621427 prot_Q92988 [extracellular] -> fructose-6-phosphate [cytosol] + Pi [cytosol]. (No2), encoded by DLX4.
- -> prot_Q93050 in the extracellular. prot_Q93050_exchange, encoded by ATP6V0A1.
- pmet_HMR_6916 [mitochondria] + 1.16713e-06 prot_Q93050 [extracellular] -> ATP [mitochondria] + 4 H+ [mitochondria] + H2O [mitochondria]. (No5), encoded by ATP6V0A1.
- -> prot_Q93084 in the extracellular. prot_Q93084_exchange, encoded by ATP2A3.
- pmet_HMR_6916 [mitochondria] + 1.86428e-06 prot_Q93084 [extracellular] -> ATP [mitochondria] + 4 H+ [mitochondria] + H2O [mitochondria]. (No21), encoded by ATP2A3.
- -> prot_Q93096 in the extracellular. prot_Q93096_exchange, encoded by PTP4A1.
- pmet_HMR_7618 [cytosol] + 1.07666e-06 prot_Q93096 [extracellular] -> L-tyrosine [cytosol] + Pi [cytosol]. (No20), encoded by PTP4A1.
- -> prot_Q93099 in the extracellular. prot_Q93099_exchange, encoded by HGD.
- -> prot_Q93100 in the extracellular. prot_Q93100_exchange, encoded by PHKB.
- pmet_HMR_9488 [cytosol] + 1.14548e-05 prot_Q93100 [extracellular] -> [phosphorylase A] [cytosol] + 4 ADP [cytosol]. (No3), encoded by PHKB.
- -> prot_Q969F9 in the extracellular. prot_Q969F9_exchange, encoded by HPS3.
- pmet_HMR_3991 + 0.00220022 prot_Q969F9 -> 4 Fe3+ + 2 H2O in the extracellular. (No1), encoded by HPS3.
- -> prot_Q969G6 in the extracellular. prot_Q969G6_exchange, encoded by RFK.
- -> prot_Q969K7 in the extracellular. prot_Q969K7_exchange, encoded by TMEM54.
- pmet_HMR_4358 [cytosol] + 5.83567e-06 prot_Q969K7 [extracellular] -> ATP [cytosol] + pyruvate [cytosol]. (No2), encoded by TMEM54.
- -> prot_Q969S9 in the extracellular. prot_Q969S9_exchange, encoded by GFM2.
- pmet_HMR_4136 + 0.00015873 prot_Q969S9 -> GDP + Pi in the extracellular. (No9), encoded by GFM2.
- -> prot_Q969T7 in the extracellular. prot_Q969T7_exchange, encoded by NT5C3B.
- pmet_HMR_4010 [cytosol] + 9.61169e-07 prot_Q969T7 [extracellular] -> adenosine [cytosol] + Pi [cytosol]. (No6), encoded by NT5C3B.
- 9.61169e-07 prot_Q969T7 + pmet_HMR_4081 -> adenosine + Pi in the extracellular. (No6), encoded by NT5C3B.
- 9.61169e-07 prot_Q969T7 [extracellular] + pmet_HMR_4082 [mitochondria] -> adenosine [mitochondria] + Pi [mitochondria]. (No6), encoded by NT5C3B.
- 9.61169e-07 prot_Q969T7 [extracellular] + pmet_HMR_4417 [cytosol] -> inosine [cytosol] + Pi [cytosol]. (No6), encoded by NT5C3B.
- 9.61169e-07 prot_Q969T7 [extracellular] + pmet_HMR_4449 [cytosol] -> guanosine [cytosol] + Pi [cytosol]. (No6), encoded by NT5C3B.
- 9.61169e-07 prot_Q969T7 + pmet_HMR_4450 -> guanosine + Pi in the extracellular. (No6), encoded by NT5C3B.
- 9.61169e-07 prot_Q969T7 [extracellular] + pmet_HMR_4602 [cytosol] -> deoxyguanosine [cytosol] + Pi [cytosol]. (No6), encoded by NT5C3B.
- 9.61169e-07 prot_Q969T7 [extracellular] + pmet_HMR_4632 [cytosol] -> deoxyadenosine [cytosol] + Pi [cytosol]. (No6), encoded by NT5C3B.
- 9.61169e-07 prot_Q969T7 [extracellular] + pmet_HMR_4056 [cytosol] -> Pi [cytosol] + thymidine [cytosol]. (No6), encoded by NT5C3B.
- 9.61169e-07 prot_Q969T7 [extracellular] + pmet_HMR_4177 [cytosol] -> cytidine [cytosol] + Pi [cytosol]. (No6), encoded by NT5C3B.
- 9.61169e-07 prot_Q969T7 + pmet_HMR_4179 -> cytidine + Pi in the extracellular. (No6), encoded by NT5C3B.
- 9.61169e-07 prot_Q969T7 [extracellular] + pmet_HMR_4484 [mitochondria] -> Pi [mitochondria] + thymidine [mitochondria]. (No6), encoded by NT5C3B.
- 9.61169e-07 prot_Q969T7 [extracellular] + pmet_HMR_4510 [cytosol] -> deoxycytidine [cytosol] + Pi [cytosol]. (No6), encoded by NT5C3B.
- 9.61169e-07 prot_Q969T7 [extracellular] + pmet_HMR_4252 [cytosol] -> nicotinate D-ribonucleoside [cytosol] + Pi [cytosol]. (No6), encoded by NT5C3B.
- 9.61169e-07 prot_Q969T7 [extracellular] + pmet_HMR_4264 [cytosol] -> nicotinamide ribonucleoside [cytosol] + Pi [cytosol]. (No6), encoded by NT5C3B.
- -> prot_Q969X2 in the extracellular. prot_Q969X2_exchange, encoded by ST6GALNAC6.
- pmet_HMR_0823 [cytosol] + 0.00047081 prot_Q969X2 [extracellular] -> CMP [cytosol] + GD1a [cytosol]. (No2), encoded by ST6GALNAC6.
- -> prot_Q96A05 in the extracellular. prot_Q96A05_exchange, encoded by ATP6V1E2.
- pmet_HMR_6916 [mitochondria] + 1.16713e-06 prot_Q96A05 [extracellular] -> ATP [mitochondria] + 4 H+ [mitochondria] + H2O [mitochondria]. (No146), encoded by ATP6V1E2.
- -> prot_Q96AB6 in the extracellular. prot_Q96AB6_exchange, encoded by NTAN1.
- pmet_HMR_5336 [cytosol] + 1.66135e-07 prot_Q96AB6 [extracellular] -> glutamate [cytosol] + glycine [cytosol] + S-[2-carboxy-1-(1H-imidazol-4-yl)ethyl]-L-cysteine [cytosol]. (No11), encoded by NTAN1.
- 1.66135e-07 prot_Q96AB6 [extracellular] + pmet_HMR_5339 [cytosol] -> acetate [cytosol] + S-[2-carboxy-1-(1H-imidazol-4-yl)ethyl]-L-cysteine [cytosol]. (No11), encoded by NTAN1.
- 1.66135e-07 prot_Q96AB6 [extracellular] + pmet_HMR_5336_REV [cytosol] -> 2 H+ [cytosol] + H2O [cytosol] + S-[2-carboxy-1-(1H-imidazol-4-yl)ethyl]glutathione [cytosol]. (reversible) (No11), encoded by NTAN1.
- 5.86029e-06 prot_Q96AB6 [extracellular] + pmet_HMR_5339_REV [cytosol] -> H2O [cytosol] + N-acetyl-S-[2-carboxy-1-(1H-imidazol-4-yl)ethyl]-L-cysteine [cytosol]. (reversible) (No11), encoded by NTAN1.
- -> prot_Q96AD5 in the extracellular. prot_Q96AD5_exchange, encoded by PNPLA2.
- pmet_HMR_0667 [cytosol] + 3.10945e-08 prot_Q96AD5 [extracellular] -> 1-acylglycerol-LD-TG1 pool [cytosol] + fatty acid-LD-TG2 pool [cytosol]. (No4), encoded by PNPLA2.
- 3.10945e-08 prot_Q96AD5 [extracellular] + pmet_HMR_0670 [cytosol] -> 1-acylglycerol-LD-PE pool [cytosol] + fatty acid-LD-PE pool [cytosol]. (No4), encoded by PNPLA2.
- 3.10945e-08 prot_Q96AD5 [extracellular] + pmet_HMR_0672 [cytosol] -> 1-acylglycerol-LD-SM pool [cytosol] + fatty acid-LD-SM pool [cytosol]. (No4), encoded by PNPLA2.
- 3.10945e-08 prot_Q96AD5 [extracellular] + pmet_HMR_0030 [cytosol] -> activation-ppara [nucleus]. (No20), encoded by PNPLA2.
- -> prot_Q96AT9 in the extracellular. prot_Q96AT9_exchange, encoded by RPE.
- -> prot_Q96C11 in the extracellular. prot_Q96C11_exchange, encoded by FGGY.
- pmet_HMR_4182 [cytosol] + 8.68056e-05 prot_Q96C11 [extracellular] -> CMP [cytosol] + GDP [cytosol]. (No5), encoded by FGGY.
- -> prot_Q96C23 in the extracellular. prot_Q96C23_exchange, encoded by GALM.
- -> prot_Q96C36 in the extracellular. prot_Q96C36_exchange, encoded by PYCR2.
- pmet_HMR_3833 [cytosol] + 3.75375e-06 prot_Q96C36 [extracellular] -> NADP+ [cytosol] + proline [cytosol]. (No2), encoded by PYCR2.
- 1.27421e-06 prot_Q96C36 [extracellular] + pmet_HMR_3835 [cytosol] -> NAD+ [cytosol] + proline [cytosol]. (No2), encoded by PYCR2.
- 1.27421e-06 prot_Q96C36 [extracellular] + pmet_HMR_3837 [mitochondria] -> NAD+ [mitochondria] + proline [mitochondria]. (No2), encoded by PYCR2.
- 1.27421e-06 prot_Q96C36 [extracellular] + pmet_HMR_4779 [mitochondria] -> H+ [mitochondria] + L-1-pyrroline-3-hydroxy-5-carboxylate [mitochondria] + NADH [mitochondria]. (No2), encoded by PYCR2.
- 5.05051e-06 prot_Q96C36 [extracellular] + pmet_HMR_4781 [mitochondria] -> H+ [mitochondria] + L-1-pyrroline-3-hydroxy-5-carboxylate [mitochondria] + NADPH [mitochondria]. (No2), encoded by PYCR2.
- 3.75375e-06 prot_Q96C36 [extracellular] + pmet_HMR_8609 [mitochondria] -> NADP+ [mitochondria] + proline [mitochondria]. (No2), encoded by PYCR2.
- -> prot_Q96C45 in the extracellular. prot_Q96C45_exchange, encoded by ULK4.
- pmet_HMR_9577 [cytosol] + 1.73611 prot_Q96C45 [extracellular] -> ADP [cytosol] + phosphoprotein [cytosol]. (No227), encoded by ULK4.
- -> prot_Q96CD2 in the extracellular. prot_Q96CD2_exchange, encoded by PPCDC.
- -> prot_Q96CM8 in the extracellular. prot_Q96CM8_exchange, encoded by ACSF2.
- pmet_HMR_6432 [mitochondria] + 4.62963e-05 prot_Q96CM8 [extracellular] -> 11-carboxy-alpha-tocotrienol [mitochondria] + AMP [mitochondria] + H2O2 [mitochondria] + NADH [mitochondria] + PPi [mitochondria] + propanoyl-CoA [mitochondria]. (No17), encoded by ACSF2.
- 4.62963e-05 prot_Q96CM8 [extracellular] + pmet_HMR_6433 [mitochondria] -> 9-carboxy-alpha-tocotrienol [mitochondria] + acetyl-CoA [mitochondria] + AMP [mitochondria] + H2O2 [mitochondria] + NADH [mitochondria] + PPi [mitochondria]. (No18), encoded by ACSF2.
- 4.62963e-05 prot_Q96CM8 [extracellular] + pmet_HMR_6435 [mitochondria] -> 5-carboxy-alpha-chromanol [mitochondria] + acetyl-CoA [mitochondria] + AMP [mitochondria] + H2O2 [mitochondria] + NADH [mitochondria] + PPi [mitochondria]. (No18), encoded by ACSF2.
- 4.62963e-05 prot_Q96CM8 [extracellular] + pmet_HMR_6436 [mitochondria] -> 3-carboxy-alpha-chromanol [mitochondria] + AMP [mitochondria] + H2O2 [mitochondria] + NADH [mitochondria] + PPi [mitochondria] + propanoyl-CoA [mitochondria]. (No17), encoded by ACSF2.
- 4.62963e-05 prot_Q96CM8 [extracellular] + pmet_HMR_6448 [mitochondria] -> 9-carboxy-gamma-tocotrienol [mitochondria] + acetyl-CoA [mitochondria] + AMP [mitochondria] + H2O2 [mitochondria] + NADH [mitochondria] + PPi [mitochondria]. (No18), encoded by ACSF2.
- 4.62963e-05 prot_Q96CM8 [extracellular] + pmet_HMR_6450 [mitochondria] -> 7-carboxy-gamma-tocotrienol [mitochondria] + AMP [mitochondria] + H2O2 [mitochondria] + NADH [mitochondria] + PPi [mitochondria] + propanoyl-CoA [mitochondria]. (No17), encoded by ACSF2.
- 4.62963e-05 prot_Q96CM8 [extracellular] + pmet_HMR_6451 [mitochondria] -> 5-carboxy-gamma-chromanol [mitochondria] + acetyl-CoA [mitochondria] + AMP [mitochondria] + H2O2 [mitochondria] + NADH [mitochondria] + PPi [mitochondria]. (No18), encoded by ACSF2.
- 4.62963e-05 prot_Q96CM8 [extracellular] + pmet_HMR_6453 [mitochondria] -> AMP [mitochondria] + gamma-carboxyethyl-hydroxychroman [mitochondria] + H2O2 [mitochondria] + NADH [mitochondria] + PPi [mitochondria] + propanoyl-CoA [mitochondria]. (No17), encoded by ACSF2.
- 4.62963e-05 prot_Q96CM8 [extracellular] + pmet_HMR_6471 [mitochondria] -> 9-carboxy-gamma-chromanol [mitochondria] + acetyl-CoA [mitochondria] + AMP [mitochondria] + H2O2 [mitochondria] + NADH [mitochondria] + PPi [mitochondria]. (No17), encoded by ACSF2.
- 4.62963e-05 prot_Q96CM8 [extracellular] + pmet_HMR_6472 [mitochondria] -> 7-carboxy-gamma-chromanol [mitochondria] + AMP [mitochondria] + H2O2 [mitochondria] + NADH [mitochondria] + PPi [mitochondria] + propanoyl-CoA [mitochondria]. (No17), encoded by ACSF2.
- 4.62963e-05 prot_Q96CM8 [extracellular] + pmet_HMR_6473 [mitochondria] -> 5-carboxy-gamma-chromanol [mitochondria] + acetyl-CoA [mitochondria] + AMP [mitochondria] + H2O2 [mitochondria] + NADH [mitochondria] + PPi [mitochondria]. (No17), encoded by ACSF2.
- -> prot_Q96DU7 in the extracellular. prot_Q96DU7_exchange, encoded by ITPKC.
- pmet_HMR_6563 [cytosol] + 0.000252525 prot_Q96DU7 [extracellular] -> 1D-myo-inositol-1,3,4,5-tetrakisphosphate [cytosol] + ADP [cytosol]. (No1), encoded by ITPKC.
- -> prot_Q96EB6 in the extracellular. prot_Q96EB6_exchange, encoded by SIRT1.
- pmet_HMR_5336 [cytosol] + 1.66135e-07 prot_Q96EB6 [extracellular] -> glutamate [cytosol] + glycine [cytosol] + S-[2-carboxy-1-(1H-imidazol-4-yl)ethyl]-L-cysteine [cytosol]. (No4), encoded by SIRT1.
- 1.66135e-07 prot_Q96EB6 [extracellular] + pmet_HMR_5339 [cytosol] -> acetate [cytosol] + S-[2-carboxy-1-(1H-imidazol-4-yl)ethyl]-L-cysteine [cytosol]. (No4), encoded by SIRT1.
- 1.66135e-07 prot_Q96EB6 [extracellular] + pmet_HMR_5336_REV [cytosol] -> 2 H+ [cytosol] + H2O [cytosol] + S-[2-carboxy-1-(1H-imidazol-4-yl)ethyl]glutathione [cytosol]. (reversible) (No4), encoded by SIRT1.
- 5.86029e-06 prot_Q96EB6 [extracellular] + pmet_HMR_5339_REV [cytosol] -> H2O [cytosol] + N-acetyl-S-[2-carboxy-1-(1H-imidazol-4-yl)ethyl]-L-cysteine [cytosol]. (reversible) (No4), encoded by SIRT1.
- -> prot_Q96EK6 in the extracellular. prot_Q96EK6_exchange, encoded by GNPNAT1.
- -> prot_Q96EY8 in the extracellular. prot_Q96EY8_exchange, encoded by MMAB.
- pmet_HMR_8615 [mitochondria] + 9.33393e-07 prot_Q96EY8 [extracellular] -> cob(I)alamin [mitochondria] + triphosphate [mitochondria]. (No1), encoded by MMAB.
- 9.33393e-07 prot_Q96EY8 [extracellular] + pmet_HMR_8616 [mitochondria] -> cobamide-coenzyme [mitochondria] + triphosphate [mitochondria]. (No1), encoded by MMAB.
- 9.33393e-07 prot_Q96EY8 [extracellular] + pmet_HMR_8615_REV [mitochondria] -> ATP [mitochondria] + cob(II)alamin [mitochondria] + H+ [mitochondria]. (reversible) (No1), encoded by MMAB.
- 9.33393e-07 prot_Q96EY8 [extracellular] + pmet_HMR_8616_REV [mitochondria] -> ATP [mitochondria] + cob(I)alamin [mitochondria] + H+ [cytosol]. (reversible) (No1), encoded by MMAB.
- -> prot_Q96FC9 in the extracellular. prot_Q96FC9_exchange, encoded by DDX11.
- pmet_HMR_6916 [mitochondria] + 8.16993e-06 prot_Q96FC9 [extracellular] -> ATP [mitochondria] + 4 H+ [mitochondria] + H2O [mitochondria]. (No2), encoded by DDX11.
- -> prot_Q96G03 in the extracellular. prot_Q96G03_exchange, encoded by PGM2.
- pmet_HMR_4396 [cytosol] + 1.67508e-07 prot_Q96G03 [extracellular] -> glucose-6-phosphate [cytosol]. (No3), encoded by PGM2.
- 1.67508e-07 prot_Q96G03 [extracellular] + pmet_HMR_4354 [cytosol] -> ribose-5-phosphate [cytosol]. (No2), encoded by PGM2.
- 1.67508e-07 prot_Q96G03 [extracellular] + pmet_HMR_4710 [cytosol] -> 2-deoxy-D-ribose-5-phosphate [cytosol]. (No1), encoded by PGM2.
- 1.67508e-07 prot_Q96G03 [extracellular] + pmet_HMR_4396_REV [cytosol] -> glucose-1-phosphate [cytosol]. (reversible) (No3), encoded by PGM2.
- 1.67508e-07 prot_Q96G03 [extracellular] + pmet_HMR_4354_REV [cytosol] -> ribose-1-phosphate [cytosol]. (reversible) (No2), encoded by PGM2.
- 1.67508e-07 prot_Q96G03 [extracellular] + pmet_HMR_4710_REV [cytosol] -> 2-deoxy-D-ribose-1-phosphate [cytosol]. (reversible) (No1), encoded by PGM2.
- -> prot_Q96G23 in the extracellular. prot_Q96G23_exchange, encoded by CERS2.
- pmet_HMR_0750 [cytosol] + 0.00469219 prot_Q96G23 [extracellular] -> CoA [cytosol] + dihydroceramide pool [cytosol]. (No3), encoded by CERS2.
- 0.00469219 prot_Q96G23 [extracellular] + pmet_HMR_0758 [cytosol] -> acyl-CoA-LD-SM pool [cytosol] + sphingosine [cytosol]. (No3), encoded by CERS2.
- -> prot_Q96GA7 in the extracellular. prot_Q96GA7_exchange, encoded by SDSL.
- pmet_HMR_3883 [cytosol] + 2.02758e-06 prot_Q96GA7 [extracellular] -> NH3 [cytosol] + pyruvate [cytosol]. (No1), encoded by SDSL.
- 2.02758e-06 prot_Q96GA7 [extracellular] + pmet_HMR_3974 [cytosol] -> NH3 [cytosol] + pyruvate [cytosol]. (No1), encoded by SDSL.
- 2.02758e-06 prot_Q96GA7 [extracellular] + pmet_HMR_4200 [cytosol] -> dehydroalanine [cytosol] + H2O [cytosol]. (No1), encoded by SDSL.
- -> prot_Q96GD0 in the extracellular. prot_Q96GD0_exchange, encoded by PDXP.
- pmet_HMR_4064 [cytosol] + 0.000182749 prot_Q96GD0 [extracellular] -> Pi [cytosol] + pyridoxal [cytosol]. (No4), encoded by PDXP.
- 0.000182749 prot_Q96GD0 [extracellular] + pmet_HMR_8724 [cytosol] -> Pi [cytosol] + pyridoxamine [cytosol]. (No2), encoded by PDXP.
- 0.000182749 prot_Q96GD0 [extracellular] + pmet_HMR_8725 [cytosol] -> Pi [cytosol] + pyridoxine [cytosol]. (No2), encoded by PDXP.
- -> prot_Q96GD4 in the extracellular. prot_Q96GD4_exchange, encoded by AURKB.
- pmet_HMR_9577 [cytosol] + 1.73611 prot_Q96GD4 [extracellular] -> ADP [cytosol] + phosphoprotein [cytosol]. (No253), encoded by AURKB.
- -> prot_Q96GM1 in the extracellular. prot_Q96GM1_exchange, encoded by PLPPR2.
- pmet_HMR_0767 [cytosol] + 7.84683e-07 prot_Q96GM1 [extracellular] -> ceramide pool [cytosol] + Pi [cytosol]. (No3), encoded by PLPPR2.
- 7.84683e-07 prot_Q96GM1 [extracellular] + pmet_HMR_0596 [cytosol] -> 1,2-diacylglycerol-LD-TAG pool [cytosol] + Pi [cytosol]. (No3), encoded by PLPPR2.
- 7.84683e-07 prot_Q96GM1 [extracellular] + pmet_HMR_0597 [cytosol] -> 1,2-diacylglycerol-LD-PC pool [cytosol] + Pi [cytosol]. (No3), encoded by PLPPR2.
- 7.84683e-07 prot_Q96GM1 [extracellular] + pmet_HMR_0598 [cytosol] -> 1,2-diacylglycerol-LD-PE pool [cytosol] + Pi [cytosol]. (No3), encoded by PLPPR2.
- 7.84683e-07 prot_Q96GM1 [extracellular] + pmet_HMR_0599 [cytosol] -> 1,2-diacylglycerol-LD-PS pool [cytosol] + Pi [cytosol]. (No3), encoded by PLPPR2.
- 7.84683e-07 prot_Q96GM1 [extracellular] + pmet_HMR_0601 [cytosol] -> 1,2-diacylglycerol-LD-SM pool [cytosol] + Pi [cytosol]. (No3), encoded by PLPPR2.
- 7.84683e-07 prot_Q96GM1 [extracellular] + pmet_HMR_7598 [cytosol] -> 1-alkyl-2-acylglycerol [cytosol] + Pi [cytosol]. (No3), encoded by PLPPR2.
- -> prot_Q96GQ7 in the extracellular. prot_Q96GQ7_exchange, encoded by DDX27.
- pmet_HMR_6916 [mitochondria] + 1.25125e-05 prot_Q96GQ7 [extracellular] -> ATP [mitochondria] + 4 H+ [mitochondria] + H2O [mitochondria]. (No66), encoded by DDX27.
- -> prot_Q96GW9 in the extracellular. prot_Q96GW9_exchange, encoded by MARS2.
- pmet_HMR_5143 [cytosol] + 0.00841751 prot_Q96GW9 [extracellular] -> AMP [cytosol] + L-methionyl-tRNA(met) [cytosol] + PPi [cytosol]. (No2), encoded by MARS2.
- -> prot_Q96GX5 in the extracellular. prot_Q96GX5_exchange, encoded by MASTL.
- pmet_HMR_9577 [cytosol] + 1.73611 prot_Q96GX5 [extracellular] -> ADP [cytosol] + phosphoprotein [cytosol]. (No121), encoded by MASTL.
- -> prot_Q96GX9 in the extracellular. prot_Q96GX9_exchange, encoded by APIP.
- -> prot_Q96H96 in the extracellular. prot_Q96H96_exchange, encoded by COQ2.
- -> prot_Q96HA8 in the extracellular. prot_Q96HA8_exchange, encoded by NTAQ1.
- pmet_HMR_5336 [cytosol] + 1.66135e-07 prot_Q96HA8 [extracellular] -> glutamate [cytosol] + glycine [cytosol] + S-[2-carboxy-1-(1H-imidazol-4-yl)ethyl]-L-cysteine [cytosol]. (No10), encoded by NTAQ1.
- 1.66135e-07 prot_Q96HA8 [extracellular] + pmet_HMR_5339 [cytosol] -> acetate [cytosol] + S-[2-carboxy-1-(1H-imidazol-4-yl)ethyl]-L-cysteine [cytosol]. (No10), encoded by NTAQ1.
- 1.66135e-07 prot_Q96HA8 [extracellular] + pmet_HMR_5336_REV [cytosol] -> 2 H+ [cytosol] + H2O [cytosol] + S-[2-carboxy-1-(1H-imidazol-4-yl)ethyl]glutathione [cytosol]. (reversible) (No10), encoded by NTAQ1.
- 5.86029e-06 prot_Q96HA8 [extracellular] + pmet_HMR_5339_REV [cytosol] -> H2O [cytosol] + N-acetyl-S-[2-carboxy-1-(1H-imidazol-4-yl)ethyl]-L-cysteine [cytosol]. (reversible) (No10), encoded by NTAQ1.
- -> prot_Q96HN2 in the extracellular. prot_Q96HN2_exchange, encoded by AHCYL2.
- pmet_HMR_3877 [cytosol] + 4.16708e-08 prot_Q96HN2 [extracellular] -> adenosine [cytosol] + homocysteine [cytosol]. (No2), encoded by AHCYL2.
- -> prot_Q96HS1 in the extracellular. prot_Q96HS1_exchange, encoded by PGAM5.
- pmet_HMR_9578 [cytosol] + 1.63399e-06 prot_Q96HS1 [extracellular] -> [protein] [cytosol] + Pi [cytosol]. (No62), encoded by PGAM5.
- -> prot_Q96HY7 in the extracellular. prot_Q96HY7_exchange, encoded by DHTKD1.
- pmet_HMR_4239 [mitochondria] + 0.000202807 prot_Q96HY7 [extracellular] -> CO2 [mitochondria] + glutaryl-CoA [mitochondria] + H+ [mitochondria] + NADH [mitochondria]. (No5), encoded by DHTKD1.
- 0.000202807 prot_Q96HY7 [extracellular] + pmet_HMR_4599 [mitochondria] -> CO2 [mitochondria] + S-glutaryldihydrolipoamide [mitochondria]. (No2), encoded by DHTKD1.
- 0.000202807 prot_Q96HY7 [extracellular] + pmet_HMR_4209 [mitochondria] -> 3-carboxy-1-hydroxypropyl-ThPP [mitochondria] + CO2 [mitochondria]. (No2), encoded by DHTKD1.
- 0.000202807 prot_Q96HY7 [extracellular] + pmet_HMR_5297 [mitochondria] -> CO2 [mitochondria] + H+ [mitochondria] + NADH [mitochondria] + succinyl-CoA [mitochondria]. (No5), encoded by DHTKD1.
- 0.000202807 prot_Q96HY7 [extracellular] + pmet_HMR_6411 [mitochondria] -> CO2 [mitochondria] + S-succinyldihydrolipoamide [mitochondria]. (No2), encoded by DHTKD1.
- 0.000202807 prot_Q96HY7 [extracellular] + pmet_HMR_6413 [mitochondria] -> S-succinyldihydrolipoamide [mitochondria] + thiamin-PP [mitochondria]. (No2), encoded by DHTKD1.
- -> prot_Q96I59 in the extracellular. prot_Q96I59_exchange, encoded by NARS2.
- pmet_HMR_5133 [cytosol] + 2.75028e-05 prot_Q96I59 [extracellular] -> AMP [cytosol] + L-asparaginyl-tRNA(asn) [cytosol] + PPi [cytosol]. (No2), encoded by NARS2.
- -> prot_Q96I99 in the extracellular. prot_Q96I99_exchange, encoded by SUCLG2.
- pmet_HMR_8662 [mitochondria] + 1.69471e-05 prot_Q96I99 [extracellular] -> GDP [mitochondria] + itaconyl-CoA [mitochondria] + Pi [mitochondria]. (No3), encoded by SUCLG2.
- 1.69471e-05 prot_Q96I99 [extracellular] + pmet_HMR_8663 [mitochondria] -> ATP [mitochondria] + CoA [mitochondria] + itaconate [mitochondria]. (No3), encoded by SUCLG2.
- 1.69471e-05 prot_Q96I99 [extracellular] + pmet_HMR_8667 [mitochondria] -> ATP [mitochondria] + CoA [mitochondria] + mesaconate [mitochondria]. (No3), encoded by SUCLG2.